2702.94 (emmamglass/Gardnerella_Pangenome): Transport
Organism: Gardnerella vaginalis
43 reactions.
The model file names no subsystems; reactions are grouped by the subsystem or pathway that their identifiers have in BiGG, VMH, KEGG or MetaCyc, so a group may be only a fragment of its pathway.

reaction | equation | compartment | EC | gene rule | PMID
Mitochondrial thiamine pyrophosphate carrier 1 | TPP [extracellular] <=> TPP [cytosol] | several | - | - | -
Squalene-2,3-epoxide endoplamic reticular transport | Squalene 2,3-oxide [extracellular] <=> Squalene 2,3-oxide [cytosol] | several | - | - | -
Light_rxn_2 | 3 Phosphate [extracellular] + 14 H+ [extracellular] + 3 ADP [cytosol] <=> 3 H2O [cytosol] + 3 ATP [cytosol] + 11 H+ [cytosol] | several | - | - | -
Nitrite Reductase | Nitrite [extracellular] + 3 mql7 [extracellular] + H+ [extracellular] <=> 3 Menaquinone 7 [cytosol] + 2 H2O [cytosol] + NH3 [cytosol] | several | 1.7.2.2 | - | -
Co(III) Reductase: S. oneidensis | 2 Co3+ [extracellular] + mql7 [extracellular] <=> 2 H+ [cytosol] + 2 Co2+ [cytosol] + Menaquinone 7 [cytosol] | several | - | - | -
cobalt (Co+2) transport out via proton antiport (periplasm) | H+ [extracellular] + Co2+ [extracellular] <=> H+ [cytosol] + Co2+ [cytosol] | several | - | - | -
fatty acid peroxisomal transport | hexacosanoate [extracellular] <=> hexacosanoate [cytosol] | several | - | - | -
Transport of dethiobiotin, mitochondrial | Dethiobiotin [extracellular] <=> Dethiobiotin [cytosol] | several | - | - | -
rxn11081 | Cytidine [cytosol] => Cystine [extracellular] + H+ [extracellular] | several | - | - | -
L-cystine:proton symport | H+ [extracellular] + Cystine [extracellular] <=> H+ [cytosol] + Cystine [cytosol] | several | - | - | -
Cotransport of L-histidine and H+ | 2 L-Histidine [extracellular] + 2 H+ [extracellular] <=> 2 H+ [cytosol] + 2 L-Histidine [cytosol] | several | - | - | -
rxn11327 | Histidine [extracellular] + H+ [extracellular] <=> H+ [cytosol] + L-Histidine [cytosol] | several | - | - | -
Intracellular_FADH2_transport | FADH2 [extracellular] <=> FADH2 [cytosol] | several | - | - | -
ATP phosphohydrolase (polar-amino-acid-importing) | LL-2,6-Diaminopimelate [extracellular] + H2O [cytosol] + ATP [cytosol] => ADP [cytosol] + Phosphate [cytosol] + H+ [cytosol] + LL-2,6-Diaminopimelate [cytosol] | several | - | - | -
glycerophoglycerol transport via diffusion (extracellular to periplasm) | Glycerophosphoglycerol [extracellular] <=> Glycerophosphoglycerol [cytosol] | several | - | - | -
manganese transport in via proton symport | Mn2+ [extracellular] + H+ [extracellular] <=> Mn2+ [cytosol] + H+ [cytosol] | several | 2.A.55.-.- | - | -
Nadh Transport, Glyoxysome | H+ [extracellular] <=> NADH [cytosol] + H+ [cytosol] | several | - | - | -
electrogenic potassium:proton antiport | 2 H+ [extracellular] + K+ [extracellular] <=> 2 H+ [cytosol] + K+ [cytosol] | several | - | - | -
calcium / sodium antiporter (1:1) | Na+ [extracellular] + Ca2+ [extracellular] <=> Ca2+ [cytosol] + Na+ [cytosol] | several | - | - | -
Trans-Rxnavi-26568.Ce | O2 [extracellular] <=> O2 [cytosol] | several | - | - | -
Ferric Iron Updtake (Oxidizing), Plasma Membrane | O2 [extracellular] + 4 H+ [extracellular] + 4 Fe2+ [extracellular] <=> 2 H2O [cytosol] + 4 fe3 [cytosol] | several | - | - | -
ATP-dependent permease AUS1 | Episterol [extracellular] <=> Episterol [cytosol] | several | - | - | -
ADP:ATP exchange | Phosphate [extracellular] <=> ATP [cytosol] + ADP [cytosol] + Phosphate [cytosol] | several | - | - | -
magnesium (Mg+2) transport in/out via proton antiport (periplasm) | 2 H+ [extracellular] + Mg [extracellular] <=> 2 H+ [cytosol] + Mg [cytosol] | several | - | - | -
Cotransport of L-phenylalanine and H+ | 2 L-Phenylalanine [extracellular] + 2 H+ [extracellular] <=> 2 L-Phenylalanine [cytosol] + 2 H+ [cytosol] | several | - | - | -
Trans-Rxnbwi-115637.Ce.Maizeexp.Thr_Thr | H+ [extracellular] + L-Threonine [extracellular] <=> H+ [cytosol] + L-Threonine [cytosol] | several | - | - | -
Cotransport of L-methionine and H+ | 2 L-Methionine [extracellular] + 2 H+ [extracellular] <=> 2 L-Methionine [cytosol] + 2 H+ [cytosol] | several | - | - | -
L-Lysine Transport Out Via Proton Antiport Reversible | L-Lysine [extracellular] + H+ [extracellular] <=> L-Lysine [cytosol] + H+ [cytosol] | several | - | - | -
Cotransport of L-alanine and H+ | 2 L-Alanine [extracellular] + 2 H+ [extracellular] <=> 2 L-Alanine [cytosol] + 2 H+ [cytosol] | several | - | - | -
glucose transport via diffusion (extracellular to periplasm) | D-Glucose [extracellular] <=> D-Glucose [cytosol] | several | - | - | -
Trans-Rxnbwi-115637.Ce.Maizeexp.Val_Val | H+ [extracellular] + L-Valine [extracellular] <=> H+ [cytosol] + L-Valine [cytosol] | several | - | - | -
Trans-Rxnbwi-115637.Ce.Maizeexp.Ile_Ile | H+ [extracellular] + L-Isoleucine [extracellular] <=> H+ [cytosol] + L-Isoleucine [cytosol] | several | - | - | -
Cotransport of L-cysteine and H+ | 2 H+ [extracellular] + 2 L-Cysteine [extracellular] <=> 2 H+ [cytosol] + 2 L-Cysteine [cytosol] | several | - | - | -
Trans-Rxnbwi-115362.Ce.Maizeexp.Asn_Asn | L-Asparagine [extracellular] <=> L-Asparagine [cytosol] | several | - | - | -
Cotransport of L-leucine and H+ | 2 H+ [extracellular] + 2 L-Leucine [extracellular] <=> 2 H+ [cytosol] + 2 L-Leucine [cytosol] | several | - | - | -
aspartate-glutamate peroxisomal shuttle | L-Glutamate [extracellular] + L-Aspartate [extracellular] <=> L-Glutamate [cytosol] + L-Aspartate [cytosol] | several | - | - | -
- | L-Glutamate [extracellular] + L-Proline [extracellular] <=> L-Glutamate [cytosol] + L-Proline [cytosol] | several | - | - | -
Cotransport of L-serine and H+ | 2 L-Serine [extracellular] + 2 H+ [extracellular] <=> 2 L-Serine [cytosol] + 2 H+ [cytosol] | several | - | - | -
Chloride Ion Transport Out Via Antiport | H+ [extracellular] + 2 Cl- [extracellular] <=> H+ [cytosol] + 2 Cl- [cytosol] | several | - | - | -
sodium independent glutamine/arginine exchange | L-Arginine [extracellular] + L-Glutamine [extracellular] <=> L-Arginine [cytosol] + L-Glutamine [cytosol] | several | - | - | -
Trans-Rxnbwi-115637.Ce.Maizeexp.Trp_Trp | L-Tryptophan [extracellular] + H+ [extracellular] <=> L-Tryptophan [cytosol] + H+ [cytosol] | several | 2.A.3.1.- | - | -
L-tyrosine transport via diffusion (extracellular to periplasm) | L-Tyrosine [extracellular] <=> L-Tyrosine [cytosol] | several | - | - | -
Cotransport of L-glycine and H+ | 2 Glycine [extracellular] + 2 H+ [extracellular] <=> 2 Glycine [cytosol] + 2 H+ [cytosol] | several | - | - | -